One subsystem of Shewanella_sp_A9_bc55_testmultiplegenomes (TheMEMOLab/SalmonMicrobialGenomeAtlas_SMGA), a genome-scale metabolic model of an organism or community that the file does not name: 152 reactions and 29 genes (part 2 of 2).

81. anteisoheptadecanoyl-Phosphatidylglycerophosphate phosphohydrolase
   Water + Phosphatidylglycerophosphate (14-methyl-hexadecanoyl, anteiso-C17) -> Phosphatidylglycerol (14-methyl-hexadecanoyl, anteiso-C17) + hydrogenphosphate  (cytosol)
   Genes: Shewanella_sp._A9_bc55__testmultiplegenomes.RAST.CDS.4343 or Shewanella_sp._A9_bc55__testmultiplegenomes.RAST.CDS.2506

82. isotetradecanoyl-CDPdiacylglycerolsn-glycerol-3-phosphate 3-phosphatidyltransferase
   CDP-1,2-diisotetradecanoylglycerol (12-methyl-tridecanoyl, iso-C14) + Glycerol 3-phosphate -> CMP + proton + Phosphatidylglycerophosphate (12-methyltridecanoyl, iso-C14)  (cytosol)
   Genes: Shewanella_sp._A9_bc55__testmultiplegenomes.RAST.CDS.439

83. isotetradecanoyl-Phosphatidylglycerophosphate phosphohydrolase
   Water + Phosphatidylglycerophosphate (12-methyltridecanoyl, iso-C14) -> Phosphatidylglycerol (12-methyltridecanoyl, iso-C14) + hydrogenphosphate  (cytosol)
   Genes: Shewanella_sp._A9_bc55__testmultiplegenomes.RAST.CDS.4343 or Shewanella_sp._A9_bc55__testmultiplegenomes.RAST.CDS.2506

84. isopentadecanoyl-CDPdiacylglycerolsn-glycerol-3-phosphate 3-phosphatidyltransferase
   CDP-1,2-diisopentadecanoylglycerol (13-methyl-tetradecanoyl, iso-C15) + Glycerol 3-phosphate -> CMP + proton + Phosphatidylglycerophosphate (13-methyltetradecanoyl, iso-C15)  (cytosol)
   Genes: Shewanella_sp._A9_bc55__testmultiplegenomes.RAST.CDS.439

85. isopentadecanoyl-Phosphatidylglycerophosphate phosphohydrolase
   Water + Phosphatidylglycerophosphate (13-methyltetradecanoyl, iso-C15) -> Phosphatidylglycerol (13-methyltetradecanoyl, iso-C15) + hydrogenphosphate  (cytosol)
   Genes: Shewanella_sp._A9_bc55__testmultiplegenomes.RAST.CDS.4343 or Shewanella_sp._A9_bc55__testmultiplegenomes.RAST.CDS.2506

86. isohexadecanoyl-CDPdiacylglycerolsn-glycerol-3-phosphate 3-phosphatidyltransferase
   CDP-1,2-diisohexadecanoylglycerol (14-methyl-pentadecanoyl, iso-C16) + Glycerol 3-phosphate -> CMP + proton + Phosphatidylglycerophosphate (14-methylpentadecanoyl, iso-C16)  (cytosol)
   Genes: Shewanella_sp._A9_bc55__testmultiplegenomes.RAST.CDS.439

87. isohexadecanoyl-Phosphatidylglycerophosphate phosphohydrolase
   Water + Phosphatidylglycerophosphate (14-methylpentadecanoyl, iso-C16) -> Phosphatidylglycerol (14-methylpentadecanoyl, iso-C16) + hydrogenphosphate  (cytosol)
   Genes: Shewanella_sp._A9_bc55__testmultiplegenomes.RAST.CDS.4343 or Shewanella_sp._A9_bc55__testmultiplegenomes.RAST.CDS.2506

88. isoheptadecanoyl-CDPdiacylglycerolsn-glycerol-3-phosphate 3-phosphatidyltransferase
   CDP-1,2-diisoheptadecanoylglycerol (15-methyl-hexadecanoyl, iso-C17) + Glycerol 3-phosphate -> CMP + proton + Phosphatidylglycerophosphate (15-methyl-hexadecanoyl, iso-C17)  (cytosol)
   Genes: Shewanella_sp._A9_bc55__testmultiplegenomes.RAST.CDS.439

89. isoheptadecanoyl-Phosphatidylglycerophosphate phosphohydrolase
   Water + Phosphatidylglycerophosphate (15-methyl-hexadecanoyl, iso-C17) -> Phosphatidylglycerol (15-methyl-hexadecanoyl, iso-C17) + hydrogenphosphate  (cytosol)
   Genes: Shewanella_sp._A9_bc55__testmultiplegenomes.RAST.CDS.4343 or Shewanella_sp._A9_bc55__testmultiplegenomes.RAST.CDS.2506

90. diacylglycerol kinase (n-C18:1)
   1,2-Diacyl-sn-glycerol (dioctadec-11-enoyl, n-C18:1) + ATP -> ADP + proton + 1,2-dioctadec-11-enoyl-sn-glycerol 3-phosphate  (cytosol)
   Genes: Shewanella_sp._A9_bc55__testmultiplegenomes.RAST.CDS.1056

91. Glycerophosphodiester Phosphodiesterase (Glycerophosphocholine), EC 3.1.4.2, 3.1.4.46
   sn-Glycero-3-phosphocholine + Water -> Choline + Glycerol 3-phosphate + proton  (cytosol)
   Genes: Shewanella_sp._A9_bc55__testmultiplegenomes.RAST.CDS.2027

92. Glycerophosphodiester phosphodiesterase (Glycerophosphoserine), EC 3.1.4.46
   Glycerophosphoserine + Water -> Glycerol 3-phosphate + proton + L-serine  (cytosol)
   Genes: Shewanella_sp._A9_bc55__testmultiplegenomes.RAST.CDS.2027

93. anteisopentadecanoyl-CDPdiacylglycerol-serine O-phosphatidyltransferase
   CDP-1,2-dianteisopentadecanoylglycerol (12-methyl-tetradecanoyl, anteiso-C15) + L-serine -> CMP + proton + Phosphatidylserine (12-methyl-tetradecanoyl, anteiso-C15)  (cytosol)
   Genes: Shewanella_sp._A9_bc55__testmultiplegenomes.RAST.CDS.705

94. anteisopentadecanoyl-phosphatidylserine decarboxylase
   proton + Phosphatidylserine (12-methyl-tetradecanoyl, anteiso-C15) -> Carbon dioxide + Phosphatidylethanolamine (12-methyl-tetradecanoyl, anteiso-C15)  (cytosol)
   Genes: Shewanella_sp._A9_bc55__testmultiplegenomes.RAST.CDS.2023

95. anteisoheptadecanoyl-CDPdiacylglycerol-serine O-phosphatidyltransferase
   CDP-1,2-dianteisoheptadecanoylglycerol (14-methyl-hexadecanoyl, anteiso-C17) + L-serine -> CMP + proton + Phosphatidylserine (14-methyl-hexadecanoyl, anteiso-C17)  (cytosol)
   Genes: Shewanella_sp._A9_bc55__testmultiplegenomes.RAST.CDS.705

96. anteisoheptadecanoyl-phosphatidylserine decarboxylase
   proton + Phosphatidylserine (14-methyl-hexadecanoyl, anteiso-C17) -> Carbon dioxide + Phosphatidylethanolamine (14-methyl-hexadecanoyl, anteiso-C17)  (cytosol)
   Genes: Shewanella_sp._A9_bc55__testmultiplegenomes.RAST.CDS.2023

97. isotetradecanoyl-CDPdiacylglycerol-serine O-phosphatidyltransferase
   CDP-1,2-diisotetradecanoylglycerol (12-methyl-tridecanoyl, iso-C14) + L-serine -> CMP + proton + Phosphatidylserine (12-methyl-tridecanoyl, iso-C14)  (cytosol)
   Genes: Shewanella_sp._A9_bc55__testmultiplegenomes.RAST.CDS.705

98. isotetradecanoyl-phosphatidylserine decarboxylase
   proton + Phosphatidylserine (12-methyl-tridecanoyl, iso-C14) -> Carbon dioxide + Phosphatidylethanolamine (12-methyl-tridecanoyl, iso-C14)  (cytosol)
   Genes: Shewanella_sp._A9_bc55__testmultiplegenomes.RAST.CDS.2023

99. isopentadecanoyl-CDPdiacylglycerol-serine O-phosphatidyltransferase
   CDP-1,2-diisopentadecanoylglycerol (13-methyl-tetradecanoyl, iso-C15) + L-serine -> CMP + proton + Phosphatidylserine (13-methyl-tetradecanoyl, iso-C15)  (cytosol)
   Genes: Shewanella_sp._A9_bc55__testmultiplegenomes.RAST.CDS.705

100. isopentadecanoyl-phosphatidylserine decarboxylase
   proton + Phosphatidylserine (13-methyl-tetradecanoyl, iso-C15) -> Carbon dioxide + Phosphatidylethanolamine (13-methyl-tetradecanoyl, iso-C15)  (cytosol)
   Genes: Shewanella_sp._A9_bc55__testmultiplegenomes.RAST.CDS.2023

101. isohexadecanoyl-CDPdiacylglycerol-serine O-phosphatidyltransferase
   CDP-1,2-diisohexadecanoylglycerol (14-methyl-pentadecanoyl, iso-C16) + L-serine -> CMP + proton + Phosphatidylserine (14-methyl-pentadecanoyl, iso-C16)  (cytosol)
   Genes: Shewanella_sp._A9_bc55__testmultiplegenomes.RAST.CDS.705

102. isohexadecanoyl-phosphatidylserine decarboxylase
   proton + Phosphatidylserine (14-methyl-pentadecanoyl, iso-C16) -> Carbon dioxide + Phosphatidylethanolamine (14-methyl-pentadecanoyl, iso-C16)  (cytosol)
   Genes: Shewanella_sp._A9_bc55__testmultiplegenomes.RAST.CDS.2023

103. isoheptadecanoyl-CDPdiacylglycerol-serine O-phosphatidyltransferase
   CDP-1,2-diisoheptadecanoylglycerol (15-methyl-hexadecanoyl, iso-C17) + L-serine -> CMP + proton + Phosphatidylserine (15-methyl-hexadecanoyl, iso-C17)  (cytosol)
   Genes: Shewanella_sp._A9_bc55__testmultiplegenomes.RAST.CDS.705

104. isoheptadecanoyl-phosphatidylserine decarboxylase
   proton + Phosphatidylserine (15-methyl-hexadecanoyl, iso-C17) -> Carbon dioxide + Phosphatidylethanolamine (15-methyl-hexadecanoyl, iso-C17)  (cytosol)
   Genes: Shewanella_sp._A9_bc55__testmultiplegenomes.RAST.CDS.2023

105. anteisoheptadecanoyl-Diacylglycerol kinase
   1,2-Dianteisoheptadecanoyl-sn-glycerol + ATP -> ADP + proton + 1,2-dianteisoheptadecanoyl-sn-glycerol 3-phosphate (14-methyl-hexadecanoyl, anteiso-C17)  (cytosol)
   Genes: Shewanella_sp._A9_bc55__testmultiplegenomes.RAST.CDS.1056

106. anteisoheptadecanoyl-phosphatidate cytidylyltransferase
   CTP + proton + 1,2-dianteisoheptadecanoyl-sn-glycerol 3-phosphate (14-methyl-hexadecanoyl, anteiso-C17) -> CDP-1,2-dianteisoheptadecanoylglycerol (14-methyl-hexadecanoyl, anteiso-C17) + Diphosphate  (cytosol)
   Genes: Shewanella_sp._A9_bc55__testmultiplegenomes.RAST.CDS.1494

107. anteisopentadecanoyl-Diacylglycerol kinase
   1,2-Dianteisopentadecanoyl-sn-glycerol + ATP -> ADP + proton + 1,2-dianteisopentadecanoyl-sn-glycerol 3-phosphate (12-methyl-tetradecanoyl, anteiso-C15)  (cytosol)
   Genes: Shewanella_sp._A9_bc55__testmultiplegenomes.RAST.CDS.1056

108. anteisopentadecanoyl-phosphatidate cytidylyltransferase
   CTP + proton + 1,2-dianteisopentadecanoyl-sn-glycerol 3-phosphate (12-methyl-tetradecanoyl, anteiso-C15) -> CDP-1,2-dianteisopentadecanoylglycerol (12-methyl-tetradecanoyl, anteiso-C15) + Diphosphate  (cytosol)
   Genes: Shewanella_sp._A9_bc55__testmultiplegenomes.RAST.CDS.1494

109. isoheptadecanoyl-Diacylglycerol kinase
   1,2-Diisoheptadecanoyl-sn-glycerol + ATP -> ADP + proton + 1,2-diisoheptadecanoyl-sn-glycerol 3-phosphate (15-methyl-hexadecanoyl, iso-C17)  (cytosol)
   Genes: Shewanella_sp._A9_bc55__testmultiplegenomes.RAST.CDS.1056

110. isoheptadecanoyl-phosphatidate cytidylyltransferase
   CTP + proton + 1,2-diisoheptadecanoyl-sn-glycerol 3-phosphate (15-methyl-hexadecanoyl, iso-C17) -> CDP-1,2-diisoheptadecanoylglycerol (15-methyl-hexadecanoyl, iso-C17) + Diphosphate  (cytosol)
   Genes: Shewanella_sp._A9_bc55__testmultiplegenomes.RAST.CDS.1494

111. isohexadecanoyl-Diacylglycerol kinase
   1,2-Diisohexadecanoyl-sn-glycerol + ATP -> ADP + proton + 1,2-diisohexadecanoyl-sn-glycerol 3-phosphate (14-methyl-pentadecanoyl, iso-C16)  (cytosol)
   Genes: Shewanella_sp._A9_bc55__testmultiplegenomes.RAST.CDS.1056

112. isohexadecanoyl-phosphatidate cytidylyltransferase
   CTP + proton + 1,2-diisohexadecanoyl-sn-glycerol 3-phosphate (14-methyl-pentadecanoyl, iso-C16) -> CDP-1,2-diisohexadecanoylglycerol (14-methyl-pentadecanoyl, iso-C16) + Diphosphate  (cytosol)
   Genes: Shewanella_sp._A9_bc55__testmultiplegenomes.RAST.CDS.1494

113. isopentadecanoyl-Diacylglycerol kinase
   1,2-Diisopentadecanoyl-sn-glycerol + ATP -> ADP + proton + 1,2-diisopentadecanoyl-sn-glycerol 3-phosphate (13-methyl-tetradecanoyl, iso-C15)  (cytosol)
   Genes: Shewanella_sp._A9_bc55__testmultiplegenomes.RAST.CDS.1056

114. isopentadecanoyl-phosphatidate cytidylyltransferase
   CTP + proton + 1,2-diisopentadecanoyl-sn-glycerol 3-phosphate (13-methyl-tetradecanoyl, iso-C15) -> CDP-1,2-diisopentadecanoylglycerol (13-methyl-tetradecanoyl, iso-C15) + Diphosphate  (cytosol)
   Genes: Shewanella_sp._A9_bc55__testmultiplegenomes.RAST.CDS.1494

115. isotetradecanoyl-Diacylglycerol kinase
   1,2-Diisotetradecanoyl-sn-glycerol + ATP -> ADP + proton + 1,2-diisotetradecanoyl-sn-glycerol 3-phosphate (12-methyl-tridecanoyl, iso-C14)  (cytosol)
   Genes: Shewanella_sp._A9_bc55__testmultiplegenomes.RAST.CDS.1056

116. isotetradecanoyl-phosphatidate cytidylyltransferase
   CTP + proton + 1,2-diisotetradecanoyl-sn-glycerol 3-phosphate (12-methyl-tridecanoyl, iso-C14) -> CDP-1,2-diisotetradecanoylglycerol (12-methyl-tridecanoyl, iso-C14) + Diphosphate  (cytosol)
   Genes: Shewanella_sp._A9_bc55__testmultiplegenomes.RAST.CDS.1494

117. Lysophospholipase L1 (2-acylglycerophosphoethanolamine, n-C12:0)
   1-Acyl-sn-glycero-3-phosphoethanolamine (n-C12:0) + Water -> laurate + sn-Glycero-3-phosphoethanolamine + proton  (cytosol)
   Genes: Shewanella_sp._A9_bc55__testmultiplegenomes.RAST.CDS.1834 or Shewanella_sp._A9_bc55__testmultiplegenomes.RAST.CDS.3025

118. Glycerophosphodiester phosphodiesterase (Glycerophosphoethanolamine), EC 3.1.4.2, 3.1.4.46
   sn-Glycero-3-phosphoethanolamine + Water -> Ethanolamine + Glycerol 3-phosphate + proton  (cytosol)
   Genes: Shewanella_sp._A9_bc55__testmultiplegenomes.RAST.CDS.2027

119. Lysophospholipase L1 (2-acylglycerophosphoethanolamine, n-C14:0)
   1-Acyl-sn-glycero-3-phosphoethanolamine (n-C14:0) + Water -> sn-Glycero-3-phosphoethanolamine + proton + tetradecanoate (n-C14:0)  (cytosol)
   Genes: Shewanella_sp._A9_bc55__testmultiplegenomes.RAST.CDS.1834 or Shewanella_sp._A9_bc55__testmultiplegenomes.RAST.CDS.3025

120. Lysophospholipase L1 (2-acylglycerophosphoethanolamine, n-C14:1)
   1-Acyl-sn-glycero-3-phosphoethanolamine (n-C14:1) + Water -> sn-Glycero-3-phosphoethanolamine + proton + tetradecenoate (n-C14:1)  (cytosol)
   Genes: Shewanella_sp._A9_bc55__testmultiplegenomes.RAST.CDS.1834 or Shewanella_sp._A9_bc55__testmultiplegenomes.RAST.CDS.3025

121. Lysophospholipase L1 (2-acylglycerophosphoethanolamine, n-C16:0)
   1-Acyl-sn-glycero-3-phosphoethanolamine (n-C16:0) + Water -> sn-Glycero-3-phosphoethanolamine + proton + Hexadecanoate (n-C16:0)  (cytosol)
   Genes: Shewanella_sp._A9_bc55__testmultiplegenomes.RAST.CDS.1834 or Shewanella_sp._A9_bc55__testmultiplegenomes.RAST.CDS.3025

122. Lysophospholipase L1 (2-acylglycerophosphoethanolamine, n-C16:1)
   1-Acyl-sn-glycero-3-phosphoethanolamine (n-C16:1) + Water -> sn-Glycero-3-phosphoethanolamine + proton + Hexadecenoate (n-C16:1)  (cytosol)
   Genes: Shewanella_sp._A9_bc55__testmultiplegenomes.RAST.CDS.1834 or Shewanella_sp._A9_bc55__testmultiplegenomes.RAST.CDS.3025

123. Lysophospholipase L1 (2-acylglycerophosphoglycerol, n-C12:0)
   1-Acyl-sn-glycero-3-phosphoglycerol (n-C12:0) + Water -> laurate + Glycerophosphoglycerol + proton  (cytosol)
   Genes: Shewanella_sp._A9_bc55__testmultiplegenomes.RAST.CDS.1834 or Shewanella_sp._A9_bc55__testmultiplegenomes.RAST.CDS.3025

124. Glycerophosphodiester phosphodiesterase (Glycerophosphoglycerol), EC 3.1.4.46
   Glycerophosphoglycerol + Water -> Glycerol 3-phosphate + Glycerol + proton  (cytosol)
   Genes: Shewanella_sp._A9_bc55__testmultiplegenomes.RAST.CDS.2027

125. Glycerol Kinase, EC 2.7.1.30
   ATP + Glycerol -> ADP + Glycerol 3-phosphate + proton  (cytosol)
   Genes: Shewanella_sp._A9_bc55__testmultiplegenomes.RAST.CDS.2668

126. Lysophospholipase L1 (2-acylglycerophosphoglycerol, n-C14:0)
   1-Acyl-sn-glycero-3-phosphoglycerol (n-C14:0) + Water -> Glycerophosphoglycerol + proton + tetradecanoate (n-C14:0)  (cytosol)
   Genes: Shewanella_sp._A9_bc55__testmultiplegenomes.RAST.CDS.1834 or Shewanella_sp._A9_bc55__testmultiplegenomes.RAST.CDS.3025

127. Lysophospholipase L1 (2-acylglycerophosphoglycerol, n-C14:1)
   1-Acyl-sn-glycero-3-phosphoglycerol (n-C14:1) + Water -> Glycerophosphoglycerol + proton + tetradecenoate (n-C14:1)  (cytosol)
   Genes: Shewanella_sp._A9_bc55__testmultiplegenomes.RAST.CDS.1834 or Shewanella_sp._A9_bc55__testmultiplegenomes.RAST.CDS.3025

128. Lysophospholipase L1 (2-acylglycerophosphoglycerol, n-C16:0)
   1-Acyl-sn-glycero-3-phosphoglycerol (n-C16:0) + Water -> Glycerophosphoglycerol + proton + Hexadecanoate (n-C16:0)  (cytosol)
   Genes: Shewanella_sp._A9_bc55__testmultiplegenomes.RAST.CDS.1834 or Shewanella_sp._A9_bc55__testmultiplegenomes.RAST.CDS.3025

129. Lysophospholipase L1 (2-acylglycerophosphoglycerol, n-C16:1)
   1-Acyl-sn-glycero-3-phosphoglycerol (n-C16:1) + Water -> Glycerophosphoglycerol + proton + Hexadecenoate (n-C16:1)  (cytosol)
   Genes: Shewanella_sp._A9_bc55__testmultiplegenomes.RAST.CDS.1834 or Shewanella_sp._A9_bc55__testmultiplegenomes.RAST.CDS.3025

130. Lysophospholipase L1 (2-acylglycerophosphoglycerol, n-C18:0)
   1-Acyl-sn-glycero-3-phosphoglycerol (n-C18:0) + Water -> Glycerophosphoglycerol + proton + octadecanoate (n-C18:0)  (cytosol)
   Genes: Shewanella_sp._A9_bc55__testmultiplegenomes.RAST.CDS.1834 or Shewanella_sp._A9_bc55__testmultiplegenomes.RAST.CDS.3025

131. Lysophospholipase L1 (2-acylglycerophosphoglycerol, n-C18:1)
   1-Acyl-sn-glycero-3-phosphoglycerol (n-C18:1) + Water -> Glycerophosphoglycerol + proton + octadecenoate (n-C18:1)  (cytosol)
   Genes: Shewanella_sp._A9_bc55__testmultiplegenomes.RAST.CDS.1834 or Shewanella_sp._A9_bc55__testmultiplegenomes.RAST.CDS.3025

132. Lysophospholipase L2 (2-acylglycerophosphotidate, n-C12:0), EC 3.1.1.5
   2-dodecanoyl-sn-glycerol 3-phosphate + Water -> laurate + Glycerol 3-phosphate + 2 proton  (cytosol)
   Genes: Shewanella_sp._A9_bc55__testmultiplegenomes.RAST.CDS.1834 or Shewanella_sp._A9_bc55__testmultiplegenomes.RAST.CDS.3025

133. Lysophospholipase L2 (2-acylglycerophosphotidate, n-C14:0), EC 3.1.1.5
   2-tetradecanoyl-sn-glycerol 3-phosphate + Water -> Glycerol 3-phosphate + 2 proton + tetradecanoate (n-C14:0)  (cytosol)
   Genes: Shewanella_sp._A9_bc55__testmultiplegenomes.RAST.CDS.1834 or Shewanella_sp._A9_bc55__testmultiplegenomes.RAST.CDS.3025

134. Lysophospholipase L2 (2-acylglycerophosphotidate, n-C14:1), EC 3.1.1.5
   2-tetradec-7-enoyl-sn-glycerol 3-phosphate + Water -> Glycerol 3-phosphate + 2 proton + tetradecenoate (n-C14:1)  (cytosol)
   Genes: Shewanella_sp._A9_bc55__testmultiplegenomes.RAST.CDS.1834 or Shewanella_sp._A9_bc55__testmultiplegenomes.RAST.CDS.3025

135. Lysophospholipase L2 (2-acylglycerophosphotidate, n-C16:0), EC 3.1.1.5
   2-hexadecanoyl-sn-glycerol 3-phosphate + Water -> Glycerol 3-phosphate + 2 proton + Hexadecanoate (n-C16:0)  (cytosol)
   Genes: Shewanella_sp._A9_bc55__testmultiplegenomes.RAST.CDS.1834 or Shewanella_sp._A9_bc55__testmultiplegenomes.RAST.CDS.3025

136. Lysophospholipase L2 (2-acylglycerophosphotidate, n-C16:1)
   2-hexadec-9-enoyl-sn-glycerol 3-phosphate + Water -> Glycerol 3-phosphate + 2 proton + Hexadecenoate (n-C16:1)  (cytosol)
   Genes: Shewanella_sp._A9_bc55__testmultiplegenomes.RAST.CDS.1834 or Shewanella_sp._A9_bc55__testmultiplegenomes.RAST.CDS.3025

137. Lysophospholipase L2 (2-acylglycerophosphotidate, n-C18:1)
   2-octadec-11-enoyl-sn-glycerol 3-phosphate + Water -> Glycerol 3-phosphate + 2 proton + octadecenoate (n-C18:1)  (cytosol)
   Genes: Shewanella_sp._A9_bc55__testmultiplegenomes.RAST.CDS.1834 or Shewanella_sp._A9_bc55__testmultiplegenomes.RAST.CDS.3025

138. Lysophospholipase L2 (2-acylglycerophosphoethanolamine, n-C12:0)
   2-Acyl-sn-glycero-3-phosphoethanolamine (n-C12:0) + Water -> laurate + sn-Glycero-3-phosphoethanolamine + proton  (cytosol)
   Genes: Shewanella_sp._A9_bc55__testmultiplegenomes.RAST.CDS.1834 or Shewanella_sp._A9_bc55__testmultiplegenomes.RAST.CDS.3025

139. Lysophospholipase L2 (2-acylglycerophosphoethanolamine, n-C14:0)
   2-Acyl-sn-glycero-3-phosphoethanolamine (n-C14:0) + Water -> sn-Glycero-3-phosphoethanolamine + proton + tetradecanoate (n-C14:0)  (cytosol)
   Genes: Shewanella_sp._A9_bc55__testmultiplegenomes.RAST.CDS.1834 or Shewanella_sp._A9_bc55__testmultiplegenomes.RAST.CDS.3025

140. Lysophospholipase L2 (2-acylglycerophosphoethanolamine, n-C14:1)
   2-Acyl-sn-glycero-3-phosphoethanolamine (n-C14:1) + Water -> sn-Glycero-3-phosphoethanolamine + proton + tetradecenoate (n-C14:1)  (cytosol)
   Genes: Shewanella_sp._A9_bc55__testmultiplegenomes.RAST.CDS.1834 or Shewanella_sp._A9_bc55__testmultiplegenomes.RAST.CDS.3025

141. Lysophospholipase L2 (2-acylglycerophosphoethanolamine, n-C16:0), EC 3.1.1.5
   2-Acyl-sn-glycero-3-phosphoethanolamine (n-C16:0) + Water -> sn-Glycero-3-phosphoethanolamine + proton + Hexadecanoate (n-C16:0)  (cytosol)
   Genes: Shewanella_sp._A9_bc55__testmultiplegenomes.RAST.CDS.1834 or Shewanella_sp._A9_bc55__testmultiplegenomes.RAST.CDS.3025

142. Lysophospholipase L2 (2-acylglycerophosphoethanolamine, n-C16:1)
   2-Acyl-sn-glycero-3-phosphoethanolamine (n-C16:1) + Water -> sn-Glycero-3-phosphoethanolamine + proton + Hexadecenoate (n-C16:1)  (cytosol)
   Genes: Shewanella_sp._A9_bc55__testmultiplegenomes.RAST.CDS.1834 or Shewanella_sp._A9_bc55__testmultiplegenomes.RAST.CDS.3025

143. Lysophospholipase L2 (2-acylglycerophosphoethanolamine, n-C18:0), EC 3.1.1.5
   2-Acyl-sn-glycero-3-phosphoethanolamine (n-C18:0) + Water -> sn-Glycero-3-phosphoethanolamine + proton + octadecanoate (n-C18:0)  (cytosol)
   Genes: Shewanella_sp._A9_bc55__testmultiplegenomes.RAST.CDS.1834 or Shewanella_sp._A9_bc55__testmultiplegenomes.RAST.CDS.3025

144. Lysophospholipase L2 (2-acylglycerophosphoethanolamine, n-C18:1)
   2-Acyl-sn-glycero-3-phosphoethanolamine (n-C18:1) + Water -> sn-Glycero-3-phosphoethanolamine + proton + octadecenoate (n-C18:1)  (cytosol)
   Genes: Shewanella_sp._A9_bc55__testmultiplegenomes.RAST.CDS.1834 or Shewanella_sp._A9_bc55__testmultiplegenomes.RAST.CDS.3025

145. Lysophospholipase L2 (2-acylglycerophosphoglycerol, n-C12:0)
   2-Acyl-sn-glycero-3-phosphoglycerol (n-C12:0) + Water -> laurate + Glycerophosphoglycerol + proton  (cytosol)
   Genes: Shewanella_sp._A9_bc55__testmultiplegenomes.RAST.CDS.1834 or Shewanella_sp._A9_bc55__testmultiplegenomes.RAST.CDS.3025

146. Lysophospholipase L2 (2-acylglycerophosphoglycerol, n-C14:0)
   2-Acyl-sn-glycero-3-phosphoglycerol (n-C14:0) + Water -> Glycerophosphoglycerol + proton + tetradecanoate (n-C14:0)  (cytosol)
   Genes: Shewanella_sp._A9_bc55__testmultiplegenomes.RAST.CDS.1834 or Shewanella_sp._A9_bc55__testmultiplegenomes.RAST.CDS.3025

147. Lysophospholipase L2 (2-acylglycerophosphoglycerol, n-C14:1)
   2-Acyl-sn-glycero-3-phosphoglycerol (n-C14:1) + Water -> Glycerophosphoglycerol + proton + tetradecenoate (n-C14:1)  (cytosol)
   Genes: Shewanella_sp._A9_bc55__testmultiplegenomes.RAST.CDS.1834 or Shewanella_sp._A9_bc55__testmultiplegenomes.RAST.CDS.3025

148. Lysophospholipase L2 (2-acylglycerophosphoglycerol, n-C16:0)
   2-Acyl-sn-glycero-3-phosphoglycerol (n-C16:0) + Water -> Glycerophosphoglycerol + proton + Hexadecanoate (n-C16:0)  (cytosol)
   Genes: Shewanella_sp._A9_bc55__testmultiplegenomes.RAST.CDS.1834 or Shewanella_sp._A9_bc55__testmultiplegenomes.RAST.CDS.3025

149. Lysophospholipase L2 (2-acylglycerophosphoglycerol, n-C16:1)
   2-Acyl-sn-glycero-3-phosphoglycerol (n-C16:1) + Water -> Glycerophosphoglycerol + proton + Hexadecenoate (n-C16:1)  (cytosol)
   Genes: Shewanella_sp._A9_bc55__testmultiplegenomes.RAST.CDS.1834 or Shewanella_sp._A9_bc55__testmultiplegenomes.RAST.CDS.3025

150. Lysophospholipase L2 (2-acylglycerophosphoglycerol, n-C18:0)
   2-Acyl-sn-glycero-3-phosphoglycerol (n-C18:0) + Water -> Glycerophosphoglycerol + proton + octadecanoate (n-C18:0)  (cytosol)
   Genes: Shewanella_sp._A9_bc55__testmultiplegenomes.RAST.CDS.1834 or Shewanella_sp._A9_bc55__testmultiplegenomes.RAST.CDS.3025

151. Lysophospholipase L2 (2-acylglycerophosphoglycerol, n-C18:1)
   2-Acyl-sn-glycero-3-phosphoglycerol (n-C18:1) + Water -> Glycerophosphoglycerol + proton + octadecenoate (n-C18:1)  (cytosol)
   Genes: Shewanella_sp._A9_bc55__testmultiplegenomes.RAST.CDS.1834 or Shewanella_sp._A9_bc55__testmultiplegenomes.RAST.CDS.3025

152. Malonyl-ACP synthase
   Acetoacetyl-ACP + Carbon dioxide + Coenzyme A -> Acetyl-CoA + proton + Malonyl-[acyl-carrier protein]  (cytosol)
   Genes: Shewanella_sp._A9_bc55__testmultiplegenomes.RAST.CDS.907 or Shewanella_sp._A9_bc55__testmultiplegenomes.RAST.CDS.1038 or Shewanella_sp._A9_bc55__testmultiplegenomes.RAST.CDS.3994

Subsystem: Glycerophospholipid metabolism